Lipopolysaccharide biosynthesis in an organism or community that the file does not name
Subsystem of Brucella_SEED_model (jotech/gapseq), a genome-scale metabolic model of an organism or community that the file does not name. It holds 18 reactions and 11 genes.
The model file names no subsystems; reactions are grouped by the subsystem or pathway that their identifiers have in BiGG, VMH, KEGG or MetaCyc, so a group may be only a fragment of its pathway.

1. phosphoenolpyruvate D arabinose 5 phosphate C 1 carboxyvinyltransferase phosphate hydrolysing 2 carboxy 2 oxoethyl forming, EC 2.5.1.55, 4.1.2.16
   H2O + Phosphoenolpyruvate + D-Arabinose5-phosphate => Phosphate + 3-Deoxy-D-manno-octulosonate8-phosphate  (cytosol_0)
   Genes: fig|6666666.289771.peg.1546

2. 3-Deoxy-D-manno-octulosonate-8-phosphate 8-phosphohydrolase, EC 3.1.3.45
   H2O + 3-Deoxy-D-manno-octulosonate8-phosphate => KDO + Phosphate  (cytosol_0)
   Genes: unknown gene

3. CTP:3-deoxy-D-manno-octulosonate cytidylyltransferase, EC 2.7.7.38
   CTP + KDO => PPi + H+ + CMP-KDO  (cytosol_0)
   Genes: fig|6666666.289771.peg.14 or (fig|6666666.289771.peg.4871 or fig|6666666.289771.peg.1567)

4. CMP 3 deoxy D manno oct 2 ulosonate lipid IVA 3 deoxy D manno oct 2 ulosonate transferase, EC 2.4.99.12
   CMP-KDO + Lipid IV(A) => KDO-lipid IV(A) + H+ + CMP  (cytosol_0)
   Genes: unknown gene

5. CMP 3 deoxy D manno oct 2 ulosonate KDO lipid IVA 3 deoxy D manno oct 2 ulosonate transferase, EC 2.4.99.13
   CMP-KDO + KDO-lipid IV(A) => kdo2-lipid iva + H+ + CMP  (cytosol_0)
   Genes: unknown gene

6. Endotoxin Synthesis (lauroyl transferase), EC 2.3.1.-, 2.3.1.241
   kdo2-lipid iva + Dodecanoyl-ACP => Lauroyl-KDO2-lipid IV(A) + ACP  (cytosol_0)
   Genes: fig|6666666.289771.peg.1124

7. Endotoxin Synthesis (myristoyl transferase), EC 2.3.1.-
   Lauroyl-KDO2-lipid IV(A) + Myristoyl-ACP => ACP + kdo2-lipid a  (cytosol_0)
   Genes: unknown gene

8. 3 Hydroxytetradecanoly acyl carrier protein UDP N acetyl glucosamine 3 O 3 hydroxytetradecanoyltransferase, EC 2.3.1.129
   UDP-N-acetylglucosamine + H+ + HMA => UDP-3-O-(beta-hydroxymyristoyl)-N-acetylglucosamine + ACP  (cytosol_0)
   Genes: fig|6666666.289771.peg.1562

9. UDP 3 O 3R 3 hydroxymyristoyl N acetylglucosamine amidohydrolase, EC 3.5.1.108
   H2O + UDP-3-O-(beta-hydroxymyristoyl)-N-acetylglucosamine <=> Acetate + UDP-3-O-(beta-hydroxymyristoyl)-D-glucosamine  (cytosol_0)
   Genes: fig|6666666.289771.peg.1837

10. 3R 3 hydroxymyristoyl acyl carrier protein UDP 3 O 3R 3 hydroxymyristoyl alpha D glucosamine N acetyltransferase, EC 2.3.1.191
   UDP-3-O-(beta-hydroxymyristoyl)-D-glucosamine + HMA => UDP-2,3-bis(3-hydroxytetradecanoyl)glucosamine + ACP  (cytosol_0)
   Genes: fig|6666666.289771.peg.1564

11. UDP 2 3 bis3 hydroxytetradecanoylglucosamine 2 3 bis 3 hydroxytetradecanoyl alpha D glucosaminyl 1 phosphate 2 3 bis3 hydroxytetradecanoyl glucosaminyltransferase, EC 2.4.1.182
   UDP-2,3-bis(3-hydroxytetradecanoyl)glucosamine + Lipid X <=> UDP + Lipid A disaccharide  (cytosol_0)
   Genes: fig|6666666.289771.peg.1878 or fig|6666666.289771.peg.1560

12. ATP 2 3 2 3 tetrakis3 hydroxytetradecanoyl D glucosaminyl beta D 1 6 glucosaminyl alpha phosphate 4 O phosphotransferase, EC 2.7.1.130
   ATP + Lipid A disaccharide <=> ADP + H+ + Lipid IV(A)  (cytosol_0)
   Genes: fig|6666666.289771.peg.4706

13. UDP 2 3 bis3R 3 hydroxymyristoyl alpha D glucosamine 2 3 bis3R 3 hydroxymyristoyl beta D glucosaminyl 1 phosphate phosphohydrolase, EC 3.6.1.54
   UDP-2,3-bis(3-hydroxytetradecanoyl)glucosamine + H2O => Lipid X + UMP + 2 H+  (cytosol_0)
   Genes: unknown gene

14. D glycero beta D manno heptose 7 phosphate aldose ketose isomerase, EC 5.3.1.28
   Sedoheptulose7-phosphate => D-Glycero-D-manno-heptose7-phosphate  (cytosol_0)
   Genes: unknown gene

15. ATP D glycero beta D manno heptose 7 phosphate 1 phosphotransferase, EC 2.7.1.167
   D-Glycero-D-manno-heptose7-phosphate + ATP => H+ + ADP + D-Glycero-D-manno-heptose1-7-bisphosphate  (cytosol_0)
   Genes: unknown gene

16. D glycero beta D manno heptose 1 7 bisphosphate 7 phosphohydrolase, EC 3.1.3.82
   D-Glycero-D-manno-heptose1-7-bisphosphate + H2O => D-Glycero-D-manno-heptose1-phosphate + Phosphate  (cytosol_0)
   Genes: unknown gene

17. ATP D glycero beta D manno heptose 1 phosphate adenylyltransferase, EC 2.7.7.70
   D-Glycero-D-manno-heptose1-phosphate + ATP => ADP-D-glycero-D-manno-heptose + PPi  (cytosol_0)
   Genes: unknown gene

18. ADP-D-glycero-D-manno-heptose 6-epimerase, EC 5.1.3.20
   ADP-D-glycero-D-manno-heptose => ADP-L-glycero-D-manno-heptose  (cytosol_0)
   Genes: unknown gene

Genes: fig|6666666.289771.peg.4706, fig|6666666.289771.peg.1546, fig|6666666.289771.peg.1878, fig|6666666.289771.peg.1560, fig|6666666.289771.peg.1564, fig|6666666.289771.peg.1837, fig|6666666.289771.peg.14, fig|6666666.289771.peg.4871, fig|6666666.289771.peg.1567, fig|6666666.289771.peg.1124, fig|6666666.289771.peg.1562